One subsystem of Path2Models BMID000000140425, a genome-scale metabolic model of Gramella forsetii (strain KT0803): 28 reactions and 57 genes.
The model assigns no subsystems; reactions are grouped by the KEGG pathway of their KEGG reaction, so a group may be only a fragment of its pathway. Arrows are two-way because the pipeline did not curate directions.

reaction | equation | compartment | EC | gene rule | PMID
Succinate:CoA ligase (ADP-forming) | ADP + phosphate + succinyl-CoA(5-) <-> CoA + succinate(2-) + ATP | intracellular | 6.2.1.4, 6.2.1.5 | GFO_0752 or GFO_1768 | -
Succinate:(acceptor) oxidoreductase | H(+) + succinate(2-) + FAD <-> H(+) + FADH2 + fumarate(2-) | intracellular | 1.3.5.1, 1.3.99.1 | GFO_3148 or GFO_3149 or GFO_3150 | -
(S)-malate hydro-lyase (fumarate-forming) | H2O + fumarate(2-) <-> (S)-malate | intracellular | 4.2.1.2 | GFO_1808 or MetaCyc_GI79_1808_MONOMER | -
(S)-malate:NAD+ oxidoreductase | H(+) + NADH(2-) + oxaloacetate <-> NAD(+) + (S)-malate | intracellular | 1.1.1.299, 1.1.1.37, 1.1.1.38 | GFO_2747 or MetaCyc_GI79_2747_MONOMER | -
succinyl-CoA:malate CoA-transferase | succinyl-CoA(5-) + (S)-malate <-> (S)-malyl-CoA + succinate(2-) | intracellular | 2.8.3.- | GFO_0752 or GFO_1768 | -
(S)-3-Hydroxybutanoyl-CoA:NAD+ oxidoreductase | H(+) + NADH(2-) + acetoacetyl-CoA(4-) <-> (S)-3-hydroxybutanoyl-CoA(4-) + NAD(+) | intracellular | 1.1.1.157, 1.1.1.211, 1.1.1.35 | GFO_1047 or GFO_0666 | -
(S)-3-Hydroxybutanoyl-CoA hydro-lyase | H2O + crotonoyl-CoA(4-) <-> (S)-3-hydroxybutanoyl-CoA(4-) | intracellular | 4.2.1.-, 4.2.1.116, 4.2.1.17, 4.2.1.55 | GFO_3215 or MetaCyc_GI79_3368_MONOMER | -
5-methyltetrahydrofolate:NAD+ oxidoreductase | H(+) + NADH(2-) + (6R)-5,10-methylenetetrahydrofolate <-> 5-methyltetrahydrofolate(2-) + NAD(+) | intracellular | 1.5.1.20 | GFO_0334 or MetaCyc_GI79_334_MONOMER | -
isocitrate hydro-lyase (cis-aconitate-forming) | H2O + cis-aconitate(3-) <-> isocitrate(3-) | intracellular | 4.2.1.3 | GFO_1390 or GFO_1602 or GFO_2504 | -
Isocitrate:NADP+ oxidoreductase (decarboxylating) | CO(2) + 2-oxoglutarate + NADPH <-> NADP(+) + isocitrate(3-) | intracellular | 1.1.1.42 | GFO_0618 | -
5,10-methylenetetrahydrofolate:NADP+ oxidoreductase | (6R)-5,10-methylenetetrahydrofolate + NADP(+) <-> (6R)-5,10-methenyltetrahydrofolate + NADPH | intracellular | 1.5.1.5 | GFO_2795 or MetaCyc_GI79_2795_MONOMER | -
5,10-Methenyltetrahydrofolate 5-hydrolase (decyclizing) | H2O + (6R)-5,10-methenyltetrahydrofolate <-> H(+) + 10-formyltetrahydrofolate(2-) | intracellular | 3.5.4.9, 6.3.4.3 | GFO_2795 or MetaCyc_GI79_2795_MONOMER | -
Formate:tetrahydrofolate ligase (ADP-forming) | ATP + formate + (6S)-5,6,7,8-tetrahydrofolate <-> 10-formyltetrahydrofolate(2-) + ADP + phosphate | intracellular | 3.5.4.9, 6.3.4.3 | GFO_2957 or GFO_3381 or MetaCyc_GI79_2795_MONOMER | -
citrate hydro-lyase (cis-aconitate-forming) | H2O + cis-aconitate(3-) <-> citrate | intracellular | 4.2.1.3, 4.2.1.4 | GFO_1390 or GFO_1602 or GFO_2504 or MetaCyc_GI79_1390_MONOMER or MetaCyc_GI79_1602_MONOMER or MetaCyc_GI79_2504_MONOMER | -
acetyl-CoA:oxaloacetate C-acetyltransferase [(pro-S)-carboxymethyl-forming, ADP-phosphorylating] | CoA + citrate + ATP <-> acetyl-CoA(4-) + oxaloacetate + ADP + phosphate | intracellular | 2.3.3.8, 4.1.3.6 | GFO_2807 | -
Acetate:CoA ligase (AMP-forming) | diphosphate(3-) + AMP + acetyl-CoA(4-) <-> CoA + acetate + ATP | intracellular | 6.2.1.1 | GFO_1907 or MetaCyc_GI79_1907_MONOMER | -
ATP:acetate phosphotransferase | acetyl phosphate(2-) + ADP <-> acetate + ATP | intracellular | 2.7.2.1, 2.7.2.15 | - | -
Acetyl-CoA:acetyl-CoA C-acetyltransferase | CoA + acetoacetyl-CoA(4-) <-> 2 acetyl-CoA(4-) | intracellular | 2.3.1.16, 2.3.1.9 | GFO_1507 | -
Acetyl-CoA:carbon-dioxide ligase (ADP-forming) | H(+) + malonyl-CoA(5-) + ADP + phosphate <-> acetyl-CoA(4-) + ATP + bicarbonate | intracellular | 6.4.1.2 | GFO_0383 or GFO_0598 or GFO_3344 or GFO_3345 | -
Pyruvate:carbon-dioxide ligase (ADP-forming) | pyruvate + ATP + bicarbonate <-> H(+) + oxaloacetate + ADP + phosphate | intracellular | 6.4.1.1 | GFO_2678 or MetaCyc_GI79_2678_MONOMER | -
phosphate:oxaloacetate carboxy-lyase (adding phosphate;phosphoenolpyruvate-forming) | H(+) + oxaloacetate + phosphate <-> CO(2) + H2O + phosphoenolpyruvate | intracellular | 4.1.1.31 | GFO_1487 or GFO_0105 | -
pyruvate:ferredoxin 2-oxidoreductase (CoA-acetylating) | H(+) + CO(2) + reduced ferredoxin + acetyl-CoA(4-) <-> CoA + oxidized ferredoxin + pyruvate | intracellular | 1.2.7.-, 1.2.7.1 | GFO_0294 or GFO_1202 or GFO_1679 or GFO_1680 or GFO_1681 or GFO_1865 or GFO_2165 or GFO_2888 or GFO_2889 | -
2-oxoglutarate:ferredoxin oxidoreductase (decarboxylating) | 2 H(+) + CO(2) + 2 reduced ferredoxin + succinyl-CoA(5-) <-> CoA + 2 oxidized ferredoxin + 2-oxoglutarate | intracellular | 1.2.7.3 | GFO_1202 or GFO_1679 or GFO_1865 or GFO_2165 or GFO_2250 or GFO_3082 or GFO_3083 | -
ATP:pyruvate,water phosphotransferase | H2O + pyruvate + ATP <-> 2 H(+) + AMP + phosphoenolpyruvate + phosphate | intracellular | 2.7.9.2 | GFO_3386 | -
Propanoyl-CoA:carbon-dioxide ligase (ADP-forming) | H(+) + (S)-methylmalonyl-CoA(5-) + ADP + phosphate <-> ATP + bicarbonate + propionyl-CoA(4-) | intracellular | 6.4.1.3 | GFO_0976 | -
acetyl-CoA:phosphate acetyltransferase | CoA + acetyl phosphate(2-) <-> acetyl-CoA(4-) + phosphate | intracellular | 2.3.1.8 | MetaCyc_GI79_179_MONOMER | -
(R)-Methylmalonyl-CoA CoA-carbonylmutase | succinyl-CoA(5-) <-> (R)-methylmalonyl-CoA(5-) | intracellular | 5.4.99.2 | GFO_0483 or GFO_0809 or GFO_0810 | -
Methylmalonyl-CoA epimerase | (R)-methylmalonyl-CoA(5-) <-> (S)-methylmalonyl-CoA(5-) | intracellular | 5.1.99.1 | GFO_3335 | -

Genes: GFO_1907, MetaCyc_GI79_1907_MONOMER, GFO_0752, GFO_1768, GFO_1808, MetaCyc_GI79_1808_MONOMER, GFO_1390, GFO_1602, GFO_2504, MetaCyc_GI79_1390_MONOMER, MetaCyc_GI79_1602_MONOMER, MetaCyc_GI79_2504_MONOMER, GFO_2747, MetaCyc_GI79_2747_MONOMER, GFO_2678, MetaCyc_GI79_2678_MONOMER, GFO_1047, GFO_0666, GFO_1507, GFO_0483, GFO_0809, GFO_0810, GFO_3335, GFO_0976, GFO_0618, GFO_1487, GFO_0105, GFO_0383, GFO_0598, GFO_3344, GFO_3345, GFO_3148, GFO_3149, GFO_3150, GFO_0334, MetaCyc_GI79_334_MONOMER, GFO_2795, MetaCyc_GI79_2795_MONOMER, GFO_2957, GFO_3381, GFO_0294, GFO_1202, GFO_1679, GFO_1680, GFO_1681, GFO_1865, GFO_2165, GFO_2888, GFO_2889, GFO_2807, GFO_3386, GFO_2250, GFO_3082, GFO_3083, GFO_3215, MetaCyc_GI79_3368_MONOMER, MetaCyc_GI79_179_MONOMER

Subsystem: Carbon fixation pathways in prokaryotes